A KEGG organism pathway
Organism: Pseudomonas defluvii (Prokaryotes > Bacteria > other Gammaproteobacteria > Pseudomonas)
Genes are placed on KEGG's reference pathway by orthology. The organism may not use every step.
Only part of this genome's gene assignments is listed here. (part 1 of 6)

## Reaction sequence 1
Step 1: Acetyl-[acyl-carrier protein] + Malonyl-[acyl-carrier protein] <=> Acetoacetyl-[acp]. Acetyl-[acyl-carrier protein] + Malonyl-[acyl-carrier protein] <=> Acetoacetyl-[acp] + CO2 + Acyl-carrier protein (R04355, EC 2.3.1.179, 2.3.1.41). Catalysed by 3-oxoacyl-[acyl-carrier-protein] synthase I: fabB (QEP73_13120); 3-oxoacyl-[acyl-carrier-protein] synthase II: fabF (QEP73_22045).
Step 2: Acetoacetyl-[acp] <=> (3R)-3-Hydroxybutanoyl-[acyl-carrier protein]. (3R)-3-Hydroxybutanoyl-[acyl-carrier protein] + NADP+ <=> Acetoacetyl-[acp] + NADPH + H+ (R04533, EC 1.1.1.100). Catalysed by 3-oxoacyl-[acyl-carrier protein] reductase: QEP73_15560.
Step 3: (3R)-3-Hydroxybutanoyl-[acyl-carrier protein] <=> But-2-enoyl-[acyl-carrier protein]. (3R)-3-Hydroxybutanoyl-[acyl-carrier protein] <=> But-2-enoyl-[acyl-carrier protein] + H2O (R04428, EC 4.2.1.59). Catalysed by 3-hydroxyacyl-[acyl-carrier protein] dehydratase / trans-2-decenoyl-[acyl-carrier protein] isomerase: fabA (QEP73_13125); 3-hydroxyacyl-[acyl-carrier-protein] dehydratase: fabZ (QEP73_10625).
Step 4: But-2-enoyl-[acyl-carrier protein] <=> Butyryl-[acp]. Butyryl-[acp] + NAD+ <=> But-2-enoyl-[acyl-carrier protein] + NADH + H+ (R04429, EC 1.3.1.9). Catalysed by enoyl-[acyl-carrier protein] reductase I: fabI (QEP73_20730). Alternatively: Butyryl-[acp] + NADP+ <=> But-2-enoyl-[acyl-carrier protein] + NADPH + H+ (R04430, EC 1.3.1.10). Catalysed by enoyl-[acyl-carrier protein] reductase I: fabI.
Step 5: Butyryl-[acp] + Malonyl-[acyl-carrier protein] <=> 3-Oxohexanoyl-[acp]. Butyryl-[acp] + Malonyl-[acyl-carrier protein] <=> 3-Oxohexanoyl-[acp] + CO2 + Acyl-carrier protein (R04952, EC 2.3.1.179, 2.3.1.41). Catalysed by 3-oxoacyl-[acyl-carrier-protein] synthase I: fabB; 3-oxoacyl-[acyl-carrier-protein] synthase II: fabF.
Step 6: 3-Oxohexanoyl-[acp] <=> (3R)-3-Hydroxyhexanoyl-[acyl-carrier protein]. (3R)-3-Hydroxyhexanoyl-[acyl-carrier protein] + NADP+ <=> 3-Oxohexanoyl-[acp] + NADPH + H+ (R04953, EC 1.1.1.100). Catalysed by 3-oxoacyl-[acyl-carrier protein] reductase: QEP73_15560.
Step 7: (3R)-3-Hydroxyhexanoyl-[acyl-carrier protein] <=> trans-Hex-2-enoyl-[acp]. (3R)-3-Hydroxyhexanoyl-[acyl-carrier protein] <=> trans-Hex-2-enoyl-[acp] + H2O (R04954, EC 4.2.1.59). Catalysed by 3-hydroxyacyl-[acyl-carrier protein] dehydratase / trans-2-decenoyl-[acyl-carrier protein] isomerase: fabA; 3-hydroxyacyl-[acyl-carrier-protein] dehydratase: fabZ.
Step 8: trans-Hex-2-enoyl-[acp] <=> Hexanoyl-[acp]. Hexanoyl-[acp] + NAD+ <=> trans-Hex-2-enoyl-[acp] + NADH + H+ (R04955, EC 1.3.1.9). Catalysed by enoyl-[acyl-carrier protein] reductase I: fabI. Alternatively: Hexanoyl-[acp] + NADP+ <=> trans-Hex-2-enoyl-[acp] + NADPH + H+ (R04956, EC 1.3.1.10). Catalysed by enoyl-[acyl-carrier protein] reductase I: fabI.
Step 9: Hexanoyl-[acp] + Malonyl-[acyl-carrier protein] <=> 3-Oxooctanoyl-[acp]. Hexanoyl-[acp] + Malonyl-[acyl-carrier protein] <=> 3-Oxooctanoyl-[acp] + CO2 + Acyl-carrier protein (R04957, EC 2.3.1.179, 2.3.1.41). Catalysed by 3-oxoacyl-[acyl-carrier-protein] synthase I: fabB; 3-oxoacyl-[acyl-carrier-protein] synthase II: fabF.
Step 10: 3-Oxooctanoyl-[acp] <=> (3R)-3-Hydroxyoctanoyl-[acyl-carrier protein]. (3R)-3-Hydroxyoctanoyl-[acyl-carrier protein] + NADP+ <=> 3-Oxooctanoyl-[acp] + NADPH + H+ (R04536, EC 1.1.1.100). Catalysed by 3-oxoacyl-[acyl-carrier protein] reductase: QEP73_15560.
Step 11: (3R)-3-Hydroxyoctanoyl-[acyl-carrier protein] <=> trans-Oct-2-enoyl-[acp]. (3R)-3-Hydroxyoctanoyl-[acyl-carrier protein] <=> trans-Oct-2-enoyl-[acp] + H2O (R04537, EC 4.2.1.59). Catalysed by 3-hydroxyacyl-[acyl-carrier protein] dehydratase / trans-2-decenoyl-[acyl-carrier protein] isomerase: fabA; 3-hydroxyacyl-[acyl-carrier-protein] dehydratase: fabZ.
Step 12: trans-Oct-2-enoyl-[acp] <=> Octanoyl-[acp]. Octanoyl-[acp] + NAD+ <=> trans-Oct-2-enoyl-[acp] + NADH + H+ (R04958, EC 1.3.1.9). Catalysed by enoyl-[acyl-carrier protein] reductase I: fabI. Alternatively: Octanoyl-[acp] + NADP+ <=> trans-Oct-2-enoyl-[acp] + NADPH + H+ (R04959, EC 1.3.1.10). Catalysed by enoyl-[acyl-carrier protein] reductase I: fabI.
Step 13: Octanoyl-[acp] + Malonyl-[acyl-carrier protein] <=> 3-Oxodecanoyl-[acp]. Octanoyl-[acp] + Malonyl-[acyl-carrier protein] <=> 3-Oxodecanoyl-[acp] + CO2 + Acyl-carrier protein (R04960, EC 2.3.1.179, 2.3.1.41). Catalysed by 3-oxoacyl-[acyl-carrier-protein] synthase I: fabB; 3-oxoacyl-[acyl-carrier-protein] synthase II: fabF.
Step 14: 3-Oxodecanoyl-[acp] <=> (3R)-3-Hydroxydecanoyl-[acyl-carrier protein]. (3R)-3-Hydroxydecanoyl-[acyl-carrier protein] + NADP+ <=> 3-Oxodecanoyl-[acp] + NADPH (R04534, EC 1.1.1.100). Catalysed by 3-oxoacyl-[acyl-carrier protein] reductase: QEP73_15560.
Step 15: (3R)-3-Hydroxydecanoyl-[acyl-carrier protein] <=> trans-Dec-2-enoyl-[acp]. (3R)-3-Hydroxydecanoyl-[acyl-carrier protein] <=> trans-Dec-2-enoyl-[acp] + H2O (R04535, EC 4.2.1.59). Catalysed by 3-hydroxyacyl-[acyl-carrier protein] dehydratase / trans-2-decenoyl-[acyl-carrier protein] isomerase: fabA; 3-hydroxyacyl-[acyl-carrier-protein] dehydratase: fabZ.
Step 16: trans-Dec-2-enoyl-[acp] <=> Decanoyl-[acp]. Decanoyl-[acp] + NAD+ <=> trans-Dec-2-enoyl-[acp] + NADH + H+ (R04961, EC 1.3.1.9). Catalysed by enoyl-[acyl-carrier protein] reductase I: fabI. Alternatively: Decanoyl-[acp] + NADP+ <=> trans-Dec-2-enoyl-[acp] + NADPH + H+ (R04962, EC 1.3.1.10). Catalysed by enoyl-[acyl-carrier protein] reductase I: fabI.
Step 17: Decanoyl-[acp] + Malonyl-[acyl-carrier protein] <=> 3-Oxododecanoyl-[acp]. Decanoyl-[acp] + Malonyl-[acyl-carrier protein] <=> 3-Oxododecanoyl-[acp] + CO2 + Acyl-carrier protein (R04963, EC 2.3.1.179, 2.3.1.41). Catalysed by 3-oxoacyl-[acyl-carrier-protein] synthase I: fabB; 3-oxoacyl-[acyl-carrier-protein] synthase II: fabF.
Step 18: 3-Oxododecanoyl-[acp] <=> (3R)-3-Hydroxydodecanoyl-[acyl-carrier protein]. (3R)-3-Hydroxydodecanoyl-[acyl-carrier protein] + NADP+ <=> 3-Oxododecanoyl-[acp] + NADPH + H+ (R04964, EC 1.1.1.100). Catalysed by 3-oxoacyl-[acyl-carrier protein] reductase: QEP73_15560.
Step 19: (3R)-3-Hydroxydodecanoyl-[acyl-carrier protein] <=> trans-Dodec-2-enoyl-[acp]. (3R)-3-Hydroxydodecanoyl-[acyl-carrier protein] <=> trans-Dodec-2-enoyl-[acp] + H2O (R04965, EC 4.2.1.59). Catalysed by 3-hydroxyacyl-[acyl-carrier protein] dehydratase / trans-2-decenoyl-[acyl-carrier protein] isomerase: fabA; 3-hydroxyacyl-[acyl-carrier-protein] dehydratase: fabZ.
Step 20: trans-Dodec-2-enoyl-[acp] <=> Dodecanoyl-[acyl-carrier protein]. Dodecanoyl-[acyl-carrier protein] + NAD+ <=> trans-Dodec-2-enoyl-[acp] + NADH + H+ (R04724, EC 1.3.1.9). Catalysed by enoyl-[acyl-carrier protein] reductase I: fabI. Alternatively: Dodecanoyl-[acyl-carrier protein] + NADP+ <=> trans-Dodec-2-enoyl-[acp] + NADPH + H+ (R04725, EC 1.3.1.10). Catalysed by enoyl-[acyl-carrier protein] reductase I: fabI.
Step 21: Dodecanoyl-[acyl-carrier protein] + Malonyl-[acyl-carrier protein] <=> 3-Oxotetradecanoyl-[acp]. Dodecanoyl-[acyl-carrier protein] + Malonyl-[acyl-carrier protein] <=> 3-Oxotetradecanoyl-[acp] + CO2 + Acyl-carrier protein (R04726, EC 2.3.1.179, 2.3.1.41). Catalysed by 3-oxoacyl-[acyl-carrier-protein] synthase I: fabB; 3-oxoacyl-[acyl-carrier-protein] synthase II: fabF.
Step 22: 3-Oxotetradecanoyl-[acp] <=> (3R)-3-Hydroxytetradecanoyl-[acyl-carrier protein]. (3R)-3-Hydroxytetradecanoyl-[acyl-carrier protein] + NADP+ <=> 3-Oxotetradecanoyl-[acp] + NADPH + H+ (R04566, EC 1.1.1.100). Catalysed by 3-oxoacyl-[acyl-carrier protein] reductase: QEP73_15560.
Step 23: (3R)-3-Hydroxytetradecanoyl-[acyl-carrier protein] <=> trans-Tetradec-2-enoyl-[acp]. (3R)-3-Hydroxytetradecanoyl-[acyl-carrier protein] <=> trans-Tetradec-2-enoyl-[acp] + H2O (R04568, EC 4.2.1.59). Catalysed by 3-hydroxyacyl-[acyl-carrier protein] dehydratase / trans-2-decenoyl-[acyl-carrier protein] isomerase: fabA; 3-hydroxyacyl-[acyl-carrier-protein] dehydratase: fabZ.
Step 24: trans-Tetradec-2-enoyl-[acp] <=> Tetradecanoyl-[acp]. Tetradecanoyl-[acp] + NAD+ <=> trans-Tetradec-2-enoyl-[acp] + NADH + H+ (R04966, EC 1.3.1.9). Catalysed by enoyl-[acyl-carrier protein] reductase I: fabI. Alternatively: Tetradecanoyl-[acp] + NADP+ <=> trans-Tetradec-2-enoyl-[acp] + NADPH + H+ (R04967, EC 1.3.1.10). Catalysed by enoyl-[acyl-carrier protein] reductase I: fabI.
Step 25: Tetradecanoyl-[acp] + Malonyl-[acyl-carrier protein] <=> 3-Oxohexadecanoyl-[acp]. Tetradecanoyl-[acp] + Malonyl-[acyl-carrier protein] <=> 3-Oxohexadecanoyl-[acp] + CO2 + Acyl-carrier protein (R04968, EC 2.3.1.179, 2.3.1.41). Catalysed by 3-oxoacyl-[acyl-carrier-protein] synthase I: fabB; 3-oxoacyl-[acyl-carrier-protein] synthase II: fabF.
Step 26: 3-Oxohexadecanoyl-[acp] <=> (3R)-3-Hydroxypalmitoyl-[acyl-carrier protein]. (3R)-3-Hydroxypalmitoyl-[acyl-carrier protein] + NADP+ <=> 3-Oxohexadecanoyl-[acp] + NADPH + H+ (R04543, EC 1.1.1.100). Catalysed by 3-oxoacyl-[acyl-carrier protein] reductase: QEP73_15560.
Step 27: (3R)-3-Hydroxypalmitoyl-[acyl-carrier protein] <=> trans-Hexadec-2-enoyl-[acp]. (3R)-3-Hydroxypalmitoyl-[acyl-carrier protein] <=> trans-Hexadec-2-enoyl-[acp] + H2O (R04544, EC 4.2.1.59). Catalysed by 3-hydroxyacyl-[acyl-carrier protein] dehydratase / trans-2-decenoyl-[acyl-carrier protein] isomerase: fabA; 3-hydroxyacyl-[acyl-carrier-protein] dehydratase: fabZ.
Step 28: trans-Hexadec-2-enoyl-[acp] <=> Hexadecanoyl-[acp]. Hexadecanoyl-[acp] + NAD+ <=> trans-Hexadec-2-enoyl-[acp] + NADH + H+ (R04969, EC 1.3.1.9). Catalysed by enoyl-[acyl-carrier protein] reductase I: fabI. Alternatively: Hexadecanoyl-[acp] + NADP+ <=> trans-Hexadec-2-enoyl-[acp] + NADPH + H+ (R04970, EC 1.3.1.10). Catalysed by enoyl-[acyl-carrier protein] reductase I: fabI.

## Reaction sequence 2 (genes listed for only part of it)
Step 1: Palmitoyl-CoA <=> trans-Hexadec-2-enoyl-CoA. Reaction R01279.
Step 2: trans-Hexadec-2-enoyl-CoA <=> (S)-3-Hydroxyhexadecanoyl-CoA. (S)-3-Hydroxyhexadecanoyl-CoA <=> trans-Hexadec-2-enoyl-CoA + H2O (R04738, EC 4.2.1.17). Catalysed by enoyl-CoA hydratase: QEP73_16735; 3-hydroxyacyl-CoA dehydrogenase / enoyl-CoA hydratase / 3-hydroxybutyryl-CoA epimerase / enoyl-CoA isomerase: fadB (QEP73_21185).
Step 3: (S)-3-Hydroxyhexadecanoyl-CoA <=> 3-Oxopalmitoyl-CoA. (S)-3-Hydroxyhexadecanoyl-CoA + NAD+ <=> 3-Oxopalmitoyl-CoA + NADH + H+ (R04737, EC 1.1.1.35). Catalysed by 3-hydroxyacyl-CoA dehydrogenase / enoyl-CoA hydratase / 3-hydroxybutyryl-CoA epimerase / enoyl-CoA isomerase: fadB.
Step 4: 3-Oxopalmitoyl-CoA <=> Tetradecanoyl-CoA + Acetyl-CoA. Tetradecanoyl-CoA + Acetyl-CoA <=> CoA + 3-Oxopalmitoyl-CoA (R03991, EC 2.3.1.16). Catalysed by acetyl-CoA acyltransferase: QEP73_19015.
Step 5: Tetradecanoyl-CoA <=> trans-Tetradec-2-enoyl-CoA. Reaction R03990.
Step 6: trans-Tetradec-2-enoyl-CoA <=> (S)-3-Hydroxytetradecanoyl-CoA. (S)-3-Hydroxytetradecanoyl-CoA <=> trans-Tetradec-2-enoyl-CoA + H2O (R04740, EC 4.2.1.17). Catalysed by enoyl-CoA hydratase: QEP73_16735; 3-hydroxyacyl-CoA dehydrogenase / enoyl-CoA hydratase / 3-hydroxybutyryl-CoA epimerase / enoyl-CoA isomerase: fadB.
Step 7: (S)-3-Hydroxytetradecanoyl-CoA <=> 3-Oxotetradecanoyl-CoA. (S)-3-Hydroxytetradecanoyl-CoA + NAD+ <=> 3-Oxotetradecanoyl-CoA + NADH (R04739, EC 1.1.1.35). Catalysed by 3-hydroxyacyl-CoA dehydrogenase / enoyl-CoA hydratase / 3-hydroxybutyryl-CoA epimerase / enoyl-CoA isomerase: fadB.
Step 8: 3-Oxotetradecanoyl-CoA <=> Lauroyl-CoA + Acetyl-CoA. Lauroyl-CoA + Acetyl-CoA <=> CoA + 3-Oxotetradecanoyl-CoA (R03858, EC 2.3.1.16). Catalysed by acetyl-CoA acyltransferase: QEP73_19015.
Step 9: Lauroyl-CoA <=> 2-trans-Dodecenoyl-CoA. Reaction R03857.
Step 10: 2-trans-Dodecenoyl-CoA <=> (S)-3-Hydroxydodecanoyl-CoA. (S)-3-Hydroxydodecanoyl-CoA <=> 2-trans-Dodecenoyl-CoA + H2O (R04170, EC 4.2.1.17). Catalysed by enoyl-CoA hydratase: QEP73_16735; 3-hydroxyacyl-CoA dehydrogenase / enoyl-CoA hydratase / 3-hydroxybutyryl-CoA epimerase / enoyl-CoA isomerase: fadB.
Step 11: (S)-3-Hydroxydodecanoyl-CoA <=> 3-Oxododecanoyl-CoA. (S)-3-Hydroxydodecanoyl-CoA + NAD+ <=> 3-Oxododecanoyl-CoA + NADH + H+ (R04741, EC 1.1.1.35). Catalysed by 3-hydroxyacyl-CoA dehydrogenase / enoyl-CoA hydratase / 3-hydroxybutyryl-CoA epimerase / enoyl-CoA isomerase: fadB.
Step 12: 3-Oxododecanoyl-CoA <=> Decanoyl-CoA + Acetyl-CoA. Decanoyl-CoA + Acetyl-CoA <=> CoA + 3-Oxododecanoyl-CoA (R04742, EC 2.3.1.16). Catalysed by acetyl-CoA acyltransferase: QEP73_19015.
Step 13: Decanoyl-CoA <=> trans-Dec-2-enoyl-CoA. Reaction R04754.
Step 14: trans-Dec-2-enoyl-CoA <=> (S)-Hydroxydecanoyl-CoA. (S)-Hydroxydecanoyl-CoA <=> trans-Dec-2-enoyl-CoA + H2O (R04744, EC 4.2.1.17). Catalysed by enoyl-CoA hydratase: QEP73_16735; 3-hydroxyacyl-CoA dehydrogenase / enoyl-CoA hydratase / 3-hydroxybutyryl-CoA epimerase / enoyl-CoA isomerase: fadB.
Step 15: (S)-Hydroxydecanoyl-CoA <=> 3-Oxodecanoyl-CoA. Reaction R04743.
Step 16: 3-Oxodecanoyl-CoA <=> Octanoyl-CoA + Acetyl-CoA. Octanoyl-CoA + Acetyl-CoA <=> CoA + 3-Oxodecanoyl-CoA (R03778, EC 2.3.1.16). Catalysed by acetyl-CoA acyltransferase: QEP73_19015.
Step 17: Octanoyl-CoA <=> trans-Oct-2-enoyl-CoA. Reaction R03777.
Step 18: trans-Oct-2-enoyl-CoA <=> (S)-3-Hydroxyoctanoyl-CoA. (S)-3-Hydroxyoctanoyl-CoA <=> trans-Oct-2-enoyl-CoA + H2O (R04746, EC 4.2.1.17). Catalysed by enoyl-CoA hydratase: QEP73_16735; 3-hydroxyacyl-CoA dehydrogenase / enoyl-CoA hydratase / 3-hydroxybutyryl-CoA epimerase / enoyl-CoA isomerase: fadB.
Step 19: (S)-3-Hydroxyoctanoyl-CoA <=> 3-Oxooctanoyl-CoA. (S)-3-Hydroxyoctanoyl-CoA + NAD+ <=> 3-Oxooctanoyl-CoA + NADH + H+ (R04745, EC 1.1.1.35). Catalysed by 3-hydroxyacyl-CoA dehydrogenase / enoyl-CoA hydratase / 3-hydroxybutyryl-CoA epimerase / enoyl-CoA isomerase: fadB.
Step 20: 3-Oxooctanoyl-CoA <=> Hexanoyl-CoA + Acetyl-CoA. Hexanoyl-CoA + Acetyl-CoA <=> CoA + 3-Oxooctanoyl-CoA (R04747, EC 2.3.1.16). Catalysed by acetyl-CoA acyltransferase: QEP73_19015.
Step 21: Hexanoyl-CoA <=> trans-Hex-2-enoyl-CoA. Reaction R04751.
Step 22: trans-Hex-2-enoyl-CoA <=> (S)-Hydroxyhexanoyl-CoA. (S)-Hydroxyhexanoyl-CoA <=> trans-Hex-2-enoyl-CoA + H2O (R04749, EC 4.2.1.17). Catalysed by enoyl-CoA hydratase: QEP73_16735; 3-hydroxyacyl-CoA dehydrogenase / enoyl-CoA hydratase / 3-hydroxybutyryl-CoA epimerase / enoyl-CoA isomerase: fadB.
Step 23: (S)-Hydroxyhexanoyl-CoA <=> 3-Oxohexanoyl-CoA. (S)-Hydroxyhexanoyl-CoA + NAD+ <=> 3-Oxohexanoyl-CoA + NADH + H+ (R04748, EC 1.1.1.35). Catalysed by 3-hydroxyacyl-CoA dehydrogenase / enoyl-CoA hydratase / 3-hydroxybutyryl-CoA epimerase / enoyl-CoA isomerase: fadB.
Step 24: 3-Oxohexanoyl-CoA <=> Butanoyl-CoA + Acetyl-CoA. Acetyl-CoA + Butanoyl-CoA <=> CoA + 3-Oxohexanoyl-CoA (R01177, EC 2.3.1.16, 2.3.1.9). Catalysed by acetyl-CoA C-acetyltransferase: QEP73_20630; acetyl-CoA acyltransferase: QEP73_19015.
Step 25: Butanoyl-CoA <=> Crotonoyl-CoA. Reaction R01175.
Step 26: Crotonoyl-CoA <=> (S)-3-Hydroxybutanoyl-CoA. (S)-3-Hydroxybutanoyl-CoA <=> Crotonoyl-CoA + H2O (R03026, EC 4.2.1.17). Catalysed by enoyl-CoA hydratase: QEP73_16735; 3-hydroxyacyl-CoA dehydrogenase / enoyl-CoA hydratase / 3-hydroxybutyryl-CoA epimerase / enoyl-CoA isomerase: fadB.
Step 27: (S)-3-Hydroxybutanoyl-CoA <=> Acetoacetyl-CoA. (S)-3-Hydroxybutanoyl-CoA + NAD+ <=> Acetoacetyl-CoA + NADH + H+ (R01975, EC 1.1.1.35). Catalysed by 3-hydroxyacyl-CoA dehydrogenase / enoyl-CoA hydratase / 3-hydroxybutyryl-CoA epimerase / enoyl-CoA isomerase: fadB.
Step 28: Acetoacetyl-CoA <=> Acetyl-CoA. 2 Acetyl-CoA <=> CoA + Acetoacetyl-CoA (R00238, EC 2.3.1.16, 2.3.1.9). Catalysed by acetyl-CoA C-acetyltransferase: QEP73_20630; acetyl-CoA acyltransferase: QEP73_19015.

## Reaction sequence 3
Step 1: beta-D-Glucose 6-phosphate <=> D-Glucono-1,5-lactone 6-phosphate. beta-D-Glucose 6-phosphate + NADP+ <=> D-Glucono-1,5-lactone 6-phosphate + NADPH + H+ (R02736, EC 1.1.1.363, 1.1.1.49). Catalysed by glucose-6-phosphate 1-dehydrogenase: zwf (QEP73_04720), zwf (QEP73_10090), zwf (QEP73_18610). Alternatively: beta-D-Glucose 6-phosphate + NAD+ <=> D-Glucono-1,5-lactone 6-phosphate + NADH + H+ (R10907, EC 1.1.1.363). Catalysed by glucose-6-phosphate 1-dehydrogenase: zwf.
Step 2: D-Glucono-1,5-lactone 6-phosphate <=> 6-Phospho-D-gluconate. D-Glucono-1,5-lactone 6-phosphate + H2O <=> 6-Phospho-D-gluconate (R02035, EC 3.1.1.31). Catalysed by 6-phosphogluconolactonase: pgl (QEP73_10095).
Step 3: 6-Phospho-D-gluconate <=> D-Ribulose 5-phosphate. 6-Phospho-D-gluconate + NADP+ <=> D-Ribulose 5-phosphate + CO2 + NADPH + H+ (R01528, EC 1.1.1.44). Catalysed by 6-phosphogluconate dehydrogenase: gnd (QEP73_18615). Alternatively: 6-Phospho-D-gluconate + NAD+ <=> D-Ribulose 5-phosphate + CO2 + NADH + H+ (R10221, EC 1.1.1.343). Catalysed by 6-phosphogluconate dehydrogenase: gnd.
Step 4: D-Ribulose 5-phosphate <=> D-Xylulose 5-phosphate (R01529, EC 5.1.3.1). Catalysed by ribulose-phosphate 3-epimerase: rpe (QEP73_02720).
Step 5: From the product of step 3: D-Ribulose 5-phosphate <=> D-Ribose 5-phosphate. D-Ribose 5-phosphate <=> D-Ribulose 5-phosphate (R01056, EC 5.3.1.6). Catalysed by ribose 5-phosphate isomerase A: rpiA (QEP73_06485).
Step 6: D-Ribose 5-phosphate + D-Xylulose 5-phosphate <=> Sedoheptulose 7-phosphate + D-Glyceraldehyde 3-phosphate. Sedoheptulose 7-phosphate + D-Glyceraldehyde 3-phosphate <=> D-Ribose 5-phosphate + D-Xylulose 5-phosphate (R01641, EC 2.2.1.1). Catalysed by transketolase: tkt (QEP73_07410).
Step 7: Sedoheptulose 7-phosphate + D-Glyceraldehyde 3-phosphate <=> D-Erythrose 4-phosphate + D-Fructose 6-phosphate (R08575, EC 2.2.1.2). Catalysed by transaldolase: tal (QEP73_21015).
Step 8: D-Erythrose 4-phosphate + D-Xylulose 5-phosphate <=> D-Fructose 6-phosphate + D-Glyceraldehyde 3-phosphate. D-Fructose 6-phosphate + D-Glyceraldehyde 3-phosphate <=> D-Erythrose 4-phosphate + D-Xylulose 5-phosphate (R01067, EC 2.2.1.1). Catalysed by transketolase: tkt.
Step 9: D-Fructose 6-phosphate <=> alpha-D-Glucose 6-phosphate. alpha-D-Glucose 6-phosphate <=> D-Fructose 6-phosphate (R13199, EC 5.3.1.9). Catalysed by glucose-6-phosphate isomerase: pgi (QEP73_01345).
Step 10: alpha-D-Glucose 6-phosphate <=> beta-D-Glucose 6-phosphate (R02739, EC 5.3.1.9). Catalysed by glucose-6-phosphate isomerase: pgi.

## Reaction sequence 4 (genes listed for only part of it)
Step 1: 5-Phospho-alpha-D-ribose 1-diphosphate + L-Glutamine <=> 5-Phosphoribosylamine. 5-Phosphoribosylamine + Diphosphate + L-Glutamate <=> L-Glutamine + 5-Phospho-alpha-D-ribose 1-diphosphate + H2O (R01072, EC 2.4.2.14). Catalysed by amidophosphoribosyltransferase: purF (QEP73_21685).
Step 2: 5-Phosphoribosylamine <=> 5'-Phosphoribosylglycinamide. ATP + 5-Phosphoribosylamine + Glycine <=> ADP + Orthophosphate + 5'-Phosphoribosylglycinamide (R04144, EC 6.3.4.13). Catalysed by phosphoribosylamine---glycine ligase: purD (QEP73_08070).
Step 3: 5'-Phosphoribosylglycinamide <=> 5'-Phosphoribosyl-N-formylglycinamide. 10-Formyltetrahydrofolate + 5'-Phosphoribosylglycinamide <=> Tetrahydrofolate + 5'-Phosphoribosyl-N-formylglycinamide (R04325, EC 2.1.2.2). Catalysed by phosphoribosylglycinamide formyltransferase 1: purN (QEP73_23105).
Step 4: 5'-Phosphoribosyl-N-formylglycinamide <=> 2-(Formamido)-N1-(5'-phosphoribosyl)acetamidine. ATP + 5'-Phosphoribosyl-N-formylglycinamide + L-Glutamine + H2O <=> ADP + Orthophosphate + 2-(Formamido)-N1-(5'-phosphoribosyl)acetamidine + L-Glutamate (R04463, EC 6.3.5.3). Catalysed by phosphoribosylformylglycinamidine synthase: purL (QEP73_10185).
Step 5: 2-(Formamido)-N1-(5'-phosphoribosyl)acetamidine <=> Aminoimidazole ribotide. ATP + 2-(Formamido)-N1-(5'-phosphoribosyl)acetamidine <=> ADP + Orthophosphate + Aminoimidazole ribotide (R04208, EC 6.3.3.1). Catalysed by phosphoribosylformylglycinamidine cyclo-ligase: purM (QEP73_23100).
Step 6: Aminoimidazole ribotide <=> 5-Carboxyamino-1-(5-phospho-D-ribosyl)imidazole. Reaction R07404.
Step 7: 5-Carboxyamino-1-(5-phospho-D-ribosyl)imidazole <=> 1-(5-Phospho-D-ribosyl)-5-amino-4-imidazolecarboxylate (R07405, EC 5.4.99.18). Catalysed by 5-(carboxyamino)imidazole ribonucleotide mutase: purE (QEP73_04620).
Step 8: 1-(5-Phospho-D-ribosyl)-5-amino-4-imidazolecarboxylate <=> 1-(5'-Phosphoribosyl)-5-amino-4-(N-succinocarboxamide)-imidazole. ATP + 1-(5-Phospho-D-ribosyl)-5-amino-4-imidazolecarboxylate + L-Aspartate <=> ADP + Orthophosphate + 1-(5'-Phosphoribosyl)-5-amino-4-(N-succinocarboxamide)-imidazole (R04591, EC 6.3.2.6). Catalysed by phosphoribosylaminoimidazole-succinocarboxamide synthase: QEP73_11080.
Step 9: 1-(5'-Phosphoribosyl)-5-amino-4-(N-succinocarboxamide)-imidazole <=> 1-(5'-Phosphoribosyl)-5-amino-4-imidazolecarboxamide. 1-(5'-Phosphoribosyl)-5-amino-4-(N-succinocarboxamide)-imidazole <=> Fumarate + 1-(5'-Phosphoribosyl)-5-amino-4-imidazolecarboxamide (R04559, EC 4.3.2.2). Catalysed by adenylosuccinate lyase: purB (QEP73_20180).
Step 10: 1-(5'-Phosphoribosyl)-5-amino-4-imidazolecarboxamide <=> 1-(5'-Phosphoribosyl)-5-formamido-4-imidazolecarboxamide. 10-Formyltetrahydrofolate + 1-(5'-Phosphoribosyl)-5-amino-4-imidazolecarboxamide <=> Tetrahydrofolate + 1-(5'-Phosphoribosyl)-5-formamido-4-imidazolecarboxamide (R04560, EC 2.1.2.3). Catalysed by phosphoribosylaminoimidazolecarboxamide formyltransferase / IMP cyclohydrolase: purH (QEP73_08075).
Step 11: 1-(5'-Phosphoribosyl)-5-formamido-4-imidazolecarboxamide <=> IMP. IMP + H2O <=> 1-(5'-Phosphoribosyl)-5-formamido-4-imidazolecarboxamide (R01127, EC 3.5.4.10). Catalysed by phosphoribosylaminoimidazolecarboxamide formyltransferase / IMP cyclohydrolase: purH.

## Reaction sequence 5 (genes listed for only part of it)
Step 1: L-Glutamate <=> L-Glutamyl-tRNA(Glu). tRNA(Glu) + L-Glutamate + ATP <=> L-Glutamyl-tRNA(Glu) + Diphosphate + AMP (R05578, EC 6.1.1.17). Catalysed by glutamyl-tRNA synthetase: gltX (QEP73_21810).
Step 2: L-Glutamyl-tRNA(Glu) <=> (S)-4-Amino-5-oxopentanoate. L-Glutamyl-tRNA(Glu) + NADPH + H+ <=> (S)-4-Amino-5-oxopentanoate + tRNA(Glu) + NADP+ (R04109, EC 1.2.1.70). Catalysed by glutamyl-tRNA reductase: hemA (QEP73_08805).
Step 3: (S)-4-Amino-5-oxopentanoate <=> 5-Aminolevulinate. 5-Aminolevulinate <=> (S)-4-Amino-5-oxopentanoate (R02272, EC 5.4.3.8). Catalysed by glutamate-1-semialdehyde 2,1-aminomutase: hemL (QEP73_01915).
Step 4: 5-Aminolevulinate <=> Porphobilinogen. 2 5-Aminolevulinate <=> Porphobilinogen + 2 H2O (R00036, EC 4.2.1.24). Catalysed by porphobilinogen synthase: hemB (QEP73_06380).
Step 5: Porphobilinogen <=> Hydroxymethylbilane. 4 Porphobilinogen + H2O <=> Hydroxymethylbilane + 4 Ammonia (R00084, EC 2.5.1.61). Catalysed by hydroxymethylbilane synthase: hemC (QEP73_06275).
Step 6: Hydroxymethylbilane <=> Uroporphyrinogen III. Reaction R03165.
Step 7: Uroporphyrinogen III <=> Coproporphyrinogen III. Uroporphyrinogen III <=> Coproporphyrinogen III + 4 CO2 (R03197, EC 4.1.1.37). Catalysed by uroporphyrinogen decarboxylase: hemE (QEP73_06880).
Step 8: Coproporphyrinogen III <=> Protoporphyrinogen IX. Coproporphyrinogen III + Oxygen <=> Protoporphyrinogen IX + 2 CO2 + 2 H2O (R03220, EC 1.3.3.3). Catalysed by coproporphyrinogen III oxidase: hemF (QEP73_05560). Alternatively: Coproporphyrinogen III + 2 S-Adenosyl-L-methionine <=> Protoporphyrinogen IX + 2 CO2 + 2 L-Methionine + 2 5'-Deoxyadenosine (R06895, EC 1.3.98.3). Catalysed by oxygen-independent coproporphyrinogen III oxidase: hemN (QEP73_12750).
Step 9: Protoporphyrinogen IX <=> Protoporphyrin. Protoporphyrinogen IX + 3 Acceptor <=> Protoporphyrin + 3 Reduced acceptor (R12605, EC 1.3.99.-). Catalysed by protoporphyrinogen IX oxidase: hemJ (QEP73_02650).
Step 10: Protoporphyrin <=> Heme. Protoporphyrin + Fe2+ <=> Heme + 2 H+ (R00310, EC 4.98.1.1). Catalysed by protoporphyrin/coproporphyrin ferrochelatase: hemH (QEP73_08860).

## Reaction sequence 6 (genes listed for only part of it)
Step 1: Pyruvate <=> (S)-2-Acetolactate. (S)-2-Acetolactate + CO2 <=> 2 Pyruvate (R00226, EC 2.2.1.6). Catalysed by acetolactate synthase I/II/III large subunit: QEP73_01240, QEP73_04230; acetolactate synthase I/III small subunit: ilvN (QEP73_01235).
Step 2: (S)-2-Acetolactate <=> 3-Hydroxy-3-methyl-2-oxobutanoic acid (R05071, EC 1.1.1.86). Catalysed by ketol-acid reductoisomerase: ilvC (QEP73_01230).
Step 3: 3-Hydroxy-3-methyl-2-oxobutanoic acid => (R)-2,3-Dihydroxy-3-methylbutanoate. (R)-2,3-Dihydroxy-3-methylbutanoate + NADP+ <=> 3-Hydroxy-3-methyl-2-oxobutanoic acid + NADPH + H+ (R04440, EC 1.1.1.86). Catalysed by ketol-acid reductoisomerase: ilvC.
Alternative to steps 2-3: (S)-2-Acetolactate => (R)-2,3-Dihydroxy-3-methylbutanoate. (R)-2,3-Dihydroxy-3-methylbutanoate + NADP+ <=> (S)-2-Acetolactate + NADPH + H+ (R04439, EC 1.1.1.86). Catalysed by ketol-acid reductoisomerase: ilvC.
Step 4: (R)-2,3-Dihydroxy-3-methylbutanoate <=> 3-Methyl-2-oxobutanoic acid. (R)-2,3-Dihydroxy-3-methylbutanoate <=> 3-Methyl-2-oxobutanoic acid + H2O (R04441, EC 4.2.1.9). Catalysed by dihydroxy-acid dehydratase: ilvD (QEP73_06710).
Step 5: 3-Methyl-2-oxobutanoic acid <=> L-Valine. Reaction R01214.
Step 6: New starting compound: 2-Oxobutanoate <=> (S)-2-Aceto-2-hydroxybutanoate. Pyruvate + 2-Oxobutanoate <=> (S)-2-Aceto-2-hydroxybutanoate + CO2 (R08648, EC 2.2.1.6). Catalysed by acetolactate synthase I/II/III large subunit: QEP73_01240, QEP73_04230; acetolactate synthase I/III small subunit: ilvN.
Step 7: (S)-2-Aceto-2-hydroxybutanoate <=> (R)-3-Hydroxy-3-methyl-2-oxopentanoate (R05069, EC 1.1.1.86). Catalysed by ketol-acid reductoisomerase: ilvC.
Step 8: (R)-3-Hydroxy-3-methyl-2-oxopentanoate => (R)-2,3-Dihydroxy-3-methylpentanoate. (R)-2,3-Dihydroxy-3-methylpentanoate + NADP+ <=> (R)-3-Hydroxy-3-methyl-2-oxopentanoate + NADPH + H+ (R05068, EC 1.1.1.86). Catalysed by ketol-acid reductoisomerase: ilvC.
Step 9: (R)-2,3-Dihydroxy-3-methylpentanoate <=> (S)-3-Methyl-2-oxopentanoic acid. (R)-2,3-Dihydroxy-3-methylpentanoate <=> (S)-3-Methyl-2-oxopentanoic acid + H2O (R05070, EC 4.2.1.9). Catalysed by dihydroxy-acid dehydratase: ilvD.
Step 10: (S)-3-Methyl-2-oxopentanoic acid <=> L-Isoleucine. Reaction R02199.

## Reaction sequence 7 (genes listed for only part of it)
Step 1: Malonyl-[acyl-carrier protein] <=> Malonyl-[acp] methyl ester. S-Adenosyl-L-methionine + Malonyl-[acyl-carrier protein] <=> S-Adenosyl-L-homocysteine + Malonyl-[acp] methyl ester (R09543, EC 2.1.1.197). Catalysed by malonyl-CoA O-methyltransferase: bioC (QEP73_02970).
Step 2: Malonyl-[acp] methyl ester <=> 3-Ketoglutaryl-[acp] methyl ester. Malonyl-[acp] methyl ester + Malonyl-[acyl-carrier protein] <=> 3-Ketoglutaryl-[acp] methyl ester + CO2 + Acyl-carrier protein (R10115, EC 2.3.1.179, 2.3.1.41). Catalysed by 3-oxoacyl-[acyl-carrier-protein] synthase I: fabB; 3-oxoacyl-[acyl-carrier-protein] synthase II: fabF.
Step 3: 3-Ketoglutaryl-[acp] methyl ester <=> 3-Hydroxyglutaryl-[acp] methyl ester. 3-Ketoglutaryl-[acp] methyl ester + NADPH + H+ <=> 3-Hydroxyglutaryl-[acp] methyl ester + NADP+ (R10116, EC 1.1.1.100). Catalysed by 3-oxoacyl-[acyl-carrier protein] reductase: QEP73_15560.
Step 4: 3-Hydroxyglutaryl-[acp] methyl ester <=> Enoylglutaryl-[acp] methyl ester. 3-Hydroxyglutaryl-[acp] methyl ester <=> Enoylglutaryl-[acp] methyl ester + H2O (R10117, EC 4.2.1.59). Catalysed by 3-hydroxyacyl-[acyl-carrier-protein] dehydratase: fabZ.
Step 5: Enoylglutaryl-[acp] methyl ester <=> Glutaryl-[acp] methyl ester. Enoylglutaryl-[acp] methyl ester + NADPH + H+ <=> Glutaryl-[acp] methyl ester + NADP+ (R10118, EC 1.3.1.10). Catalysed by enoyl-[acyl-carrier protein] reductase I: fabI.
Step 6: Glutaryl-[acp] methyl ester <=> 3-Ketopimeloyl-[acp] methyl ester. Glutaryl-[acp] methyl ester + Malonyl-[acyl-carrier protein] <=> 3-Ketopimeloyl-[acp] methyl ester + CO2 + Acyl-carrier protein (R10119, EC 2.3.1.179, 2.3.1.41). Catalysed by 3-oxoacyl-[acyl-carrier-protein] synthase I: fabB; 3-oxoacyl-[acyl-carrier-protein] synthase II: fabF.
Step 7: 3-Ketopimeloyl-[acp] methyl ester <=> 3-Hydroxypimeloyl-[acp] methyl ester. 3-Ketopimeloyl-[acp] methyl ester + NADPH + H+ <=> 3-Hydroxypimeloyl-[acp] methyl ester + NADP+ (R10120, EC 1.1.1.100). Catalysed by 3-oxoacyl-[acyl-carrier protein] reductase: QEP73_15560.
Step 8: 3-Hydroxypimeloyl-[acp] methyl ester <=> Enoylpimeloyl-[acp] methyl ester. 3-Hydroxypimeloyl-[acp] methyl ester <=> Enoylpimeloyl-[acp] methyl ester + H2O (R10121, EC 4.2.1.59). Catalysed by 3-hydroxyacyl-[acyl-carrier-protein] dehydratase: fabZ.
Step 9: Enoylpimeloyl-[acp] methyl ester <=> Pimeloyl-[acyl-carrier protein] methyl ester. Enoylpimeloyl-[acp] methyl ester + NADPH + H+ <=> Pimeloyl-[acyl-carrier protein] methyl ester + NADP+ (R10122, EC 1.3.1.10). Catalysed by enoyl-[acyl-carrier protein] reductase I: fabI.
Step 10: Pimeloyl-[acyl-carrier protein] methyl ester <=> Pimeloyl-[acyl-carrier protein]. Reaction R09725.

## Reaction sequence 8 (genes listed for only part of it)
Step 1: 5-Phospho-alpha-D-ribose 1-diphosphate <=> 1-(5-Phospho-D-ribosyl)-ATP. 1-(5-Phospho-D-ribosyl)-ATP + Diphosphate <=> ATP + 5-Phospho-alpha-D-ribose 1-diphosphate (R01071, EC 2.4.2.17). Catalysed by ATP phosphoribosyltransferase: hisG (QEP73_09885).
Step 2: 1-(5-Phospho-D-ribosyl)-ATP <=> Phosphoribosyl-AMP. Reaction R04035.
Step 3: Phosphoribosyl-AMP <=> 5-(5-Phospho-D-ribosylaminoformimino)-1-(5-phosphoribosyl)-imidazole-4-carboxamide. Phosphoribosyl-AMP + H2O <=> 5-(5-Phospho-D-ribosylaminoformimino)-1-(5-phosphoribosyl)-imidazole-4-carboxamide (R04037, EC 3.5.4.19). Catalysed by phosphoribosyl-AMP cyclohydrolase: hisI (QEP73_07175), hisI (QEP73_15065).
Step 4: 5-(5-Phospho-D-ribosylaminoformimino)-1-(5-phosphoribosyl)-imidazole-4-carboxamide <=> N-(5'-Phospho-D-1'-ribulosylformimino)-5-amino-1-(5''-phospho-D-ribosyl)-4-imidazolecarboxamide (R04640, EC 5.3.1.16). Catalysed by phosphoribosylformimino-5-aminoimidazole carboxamide ribotide isomerase: hisA (QEP73_03305).
Step 5: N-(5'-Phospho-D-1'-ribulosylformimino)-5-amino-1-(5''-phospho-D-ribosyl)-4-imidazolecarboxamide <=> D-erythro-1-(Imidazol-4-yl)glycerol 3-phosphate. N-(5'-Phospho-D-1'-ribulosylformimino)-5-amino-1-(5''-phospho-D-ribosyl)-4-imidazolecarboxamide + L-Glutamine <=> D-erythro-1-(Imidazol-4-yl)glycerol 3-phosphate + 1-(5'-Phosphoribosyl)-5-amino-4-imidazolecarboxamide + L-Glutamate (R04558, EC 4.3.2.10). Catalysed by imidazole glycerol-phosphate synthase subunit HisF: hisF (QEP73_03300); imidazole glycerol-phosphate synthase subunit HisH: hisH (QEP73_03315).
Step 6: D-erythro-1-(Imidazol-4-yl)glycerol 3-phosphate <=> 3-(Imidazol-4-yl)-2-oxopropyl phosphate. D-erythro-1-(Imidazol-4-yl)glycerol 3-phosphate <=> 3-(Imidazol-4-yl)-2-oxopropyl phosphate + H2O (R03457, EC 4.2.1.19). Catalysed by imidazoleglycerol-phosphate dehydratase: hisB (QEP73_03320).
Step 7: 3-(Imidazol-4-yl)-2-oxopropyl phosphate <=> L-Histidinol phosphate. L-Histidinol phosphate + 2-Oxoglutarate <=> 3-(Imidazol-4-yl)-2-oxopropyl phosphate + L-Glutamate (R03243, EC 2.6.1.9). Catalysed by histidinol-phosphate aminotransferase: hisC (QEP73_09895).
Step 8: L-Histidinol phosphate <=> L-Histidinol. Reaction R03013.
Step 9: L-Histidinol <=> L-Histidinal. L-Histidinol + NAD+ <=> L-Histidinal + NADH + H+ (R03012, EC 1.1.1.23). Catalysed by histidinol dehydrogenase: hisD (QEP73_09890).
Step 10: L-Histidinal <=> L-Histidine. L-Histidinal + H2O + NAD+ <=> L-Histidine + NADH + H+ (R01163, EC 1.1.1.23). Catalysed by histidinol dehydrogenase: hisD.

## Reaction sequence 9 (genes listed for only part of it)
Step 1: L-Aspartate <=> 4-Phospho-L-aspartate. ATP + L-Aspartate <=> ADP + 4-Phospho-L-aspartate (R00480, EC 2.7.2.4). Catalysed by aspartate kinase: QEP73_11790.
Step 2: 4-Phospho-L-aspartate <=> L-Aspartate 4-semialdehyde. Reaction R02291.
Step 3: L-Aspartate 4-semialdehyde <=> (2S,4S)-4-Hydroxy-2,3,4,5-tetrahydrodipicolinate. Reaction R10147.

Name of this pathway: Metabolic pathways - Pseudomonas defluvii
KEGG pathway pdeu01100
Class: Pathway map
